Cardiolipin Biosynthesis CL(14:0/18:2(9Z,11Z)/a-21:0/a-25:0) (SMP0275462)

Organism: Mus musculus
Category: Metabolite Pathway / Metabolic

Summary:
Cardiolipin (CL) is an important component of the inner mitochondrial membrane where it constitutes about 20% of the total lipid composition. It is essential for the optimal function of numerous enzymes that are involved in mitochondrial energy metabolism (Wikipedia). Cardiolipin biosynthesis occurs mainly in the mitochondria, but there also exists an alternative synthesis route for CDP-diacylglycerol that takes place in the endoplasmic reticulum. This second route may supplement this pathway. All membrane-localized enzymes are coloured dark green in the image. First, dihydroxyacetone phosphate (or glycerone phosphate) from glycolysis is used by the cytosolic enzyme glycerol-3-phosphate dehydrogenase [NAD(+)] to synthesize sn-glycerol 3-phosphate. Second, the mitochondrial outer membrane enzyme glycerol-3-phosphate acyltransferase esterifies an acyl-group to the sn-1 position of sn-glycerol 3-phosphate to form 1-acyl-sn-glycerol 3-phosphate (lysophosphatidic acid or LPA). Third, the enzyme 1-acyl-sn-glycerol-3-phosphate acyltransferase converts LPA into phosphatidic acid (PA or 1,2-diacyl-sn-glycerol 3-phosphate) by esterifying an acyl-group to the sn-2 position of the glycerol backbone. PA is then transferred to the inner mitochondrial membrane to continue cardiolipin synthesis. Fourth, magnesium-dependent phosphatidate cytidylyltransferase catalyzes the conversion of PA into CDP-diacylglycerol. Fifth, CDP-diacylglycerol--glycerol-3-phosphate 3-phosphatidyltransferase synthesizes phosphatidylglycerophosphate (PGP). Sixth, phosphatidylglycerophosphatase and protein-tyrosine phosphatase dephosphorylates PGP to form phosphatidylglycerol (PG). Last, cardiolipin synthase catalyzes the synthesis of cardiolipin by transferring a phosphatidyl group from a second CDP-diacylglycerol to PG. It requires a divalent metal cation cofactor.

References:
PMID 3027100, PMID 3755721, PMID 3015943, PMID 1721057, PMID 16682971, PMID 16141072